One subsystem of bin44.fa_assembly.RAST.mdl (vicru93/Community-scale-metabolic-modelling-in-AD), a genome-scale metabolic model of an organism or community that the file does not name: 49 reactions and 67 genes.
The model file names no subsystems; reactions are grouped by the subsystem or pathway that their identifiers have in BiGG, VMH, KEGG or MetaCyc, so a group may be only a fragment of its pathway.

- ATP + CMP + H+ <=> ADP + CDP in the cytosol. ATP:CMP phosphotransferase (EC 2.7.4.14, 2.7.4.25), encoded by bin44.fa_assembly.RAST.CDS.1450 and bin44.fa_assembly.RAST.CDS.1450_mRNA and bin44.fa_assembly.RAST.CDS.1916 and bin44.fa_assembly.RAST.CDS.1916_mRNA.
- ATP + H+ + dCMP <=> ADP + dCDP in the cytosol. ATP:dCMP phosphotransferase (EC 2.7.4.14, 2.7.4.25), encoded by bin44.fa_assembly.RAST.CDS.1450 and bin44.fa_assembly.RAST.CDS.1450_mRNA and bin44.fa_assembly.RAST.CDS.1916 and bin44.fa_assembly.RAST.CDS.1916_mRNA.
- dCTP + Cytidine <=> CMP + H+ + dCDP in the cytosol. dCTP:cytidine 5'-phosphotransferase (EC 2.7.1.48), encoded by bin44.fa_assembly.RAST.CDS.18_mRNA and bin44.fa_assembly.RAST.CDS.18.
- Uridine + dCTP <=> H+ + UMP + dCDP in the cytosol. dCTP:uridine 5'-phosphotransferase (EC 2.7.1.48), encoded by bin44.fa_assembly.RAST.CDS.18_mRNA and bin44.fa_assembly.RAST.CDS.18.
- dATP + Uridine <=> H+ + UMP + dADP in the cytosol. dATP:uridine 5'-phosphotransferase (EC 2.7.1.48), encoded by bin44.fa_assembly.RAST.CDS.18_mRNA and bin44.fa_assembly.RAST.CDS.18.
- H2O + UMP => Phosphate + Uridine in the cytosol. Uridine 5'-monophosphate phosphohydrolase (EC 3.1.3.5), encoded by (bin44.fa_assembly.RAST.CDS.1883 and bin44.fa_assembly.RAST.CDS.1883_mRNA) or (bin44.fa_assembly.RAST.CDS.1448 and bin44.fa_assembly.RAST.CDS.1448_mRNA) or (bin44.fa_assembly.RAST.CDS.500_mRNA and bin44.fa_assembly.RAST.CDS.500).
- Uridine + TTP => H+ + UMP + dTDP in the cytosol. dTTP:uridine 5'-phosphotransferase (EC 2.7.1.48), encoded by bin44.fa_assembly.RAST.CDS.18_mRNA and bin44.fa_assembly.RAST.CDS.18.
- dGTP + Uridine <=> H+ + UMP + dGDP in the cytosol. dGTP:uridine 5'-phosphotransferase (EC 2.7.1.48), encoded by bin44.fa_assembly.RAST.CDS.18_mRNA and bin44.fa_assembly.RAST.CDS.18.
- ATP + H+ + UMP <=> ADP + UDP in the cytosol. ATP:UMP phosphotransferase (EC 2.7.4.22, 2.7.4.14, 2.7.4.4), encoded by bin44.fa_assembly.RAST.CDS.2062.
- Uridine + dUTP <=> H+ + UMP + dUDP in the cytosol. dUTP:uridine 5'-phosphotransferase (EC 2.7.1.48), encoded by bin44.fa_assembly.RAST.CDS.18_mRNA and bin44.fa_assembly.RAST.CDS.18.
- dUTP + Cytidine <=> CMP + H+ + dUDP in the cytosol. dUTP:cytidine 5'-phosphotransferase (EC 2.7.1.48), encoded by bin44.fa_assembly.RAST.CDS.18_mRNA and bin44.fa_assembly.RAST.CDS.18.
- ATP + H+ + dUMP <=> ADP + dUDP in the cytosol. ATP:dUMP phosphotransferase (EC 2.7.4.4, 2.7.4.9), encoded by bin44.fa_assembly.RAST.CDS.802 and bin44.fa_assembly.RAST.CDS.802_mRNA.
- dGTP + Cytidine <=> CMP + H+ + dGDP in the cytosol. dGTP:cytidine 5'-phosphotransferase (EC 2.7.1.48), encoded by bin44.fa_assembly.RAST.CDS.18_mRNA and bin44.fa_assembly.RAST.CDS.18.
- ATP + H+ + dTMP <=> ADP + dTDP in the cytosol. ATP:dTMP phosphotransferase (EC 2.7.4.13, 2.7.4.12, 2.7.4.9), encoded by bin44.fa_assembly.RAST.CDS.802 and bin44.fa_assembly.RAST.CDS.802_mRNA.
- ATP + dTDP => ADP + TTP in the cytosol. ATP:dTDP phosphotransferase (EC 2.7.4.6), no gene assigned.
- TTP + Cytidine => CMP + H+ + dTDP in the cytosol. dTTP:cytidine 5'-phosphotransferase (EC 2.7.1.48), encoded by bin44.fa_assembly.RAST.CDS.18_mRNA and bin44.fa_assembly.RAST.CDS.18.
- UTP + Uridine => UDP + H+ + UMP in the cytosol. UTP:uridine 5'-phosphotransferase (EC 2.7.1.48), encoded by bin44.fa_assembly.RAST.CDS.18_mRNA and bin44.fa_assembly.RAST.CDS.18.
- Phosphate + Uridine <=> Uracil + Ribose 1-phosphate in the cytosol. Uridine:phosphate alpha-D-ribosyltransferase (EC 2.4.2.2, 2.4.2.3), encoded by (bin44.fa_assembly.RAST.CDS.49 and bin44.fa_assembly.RAST.CDS.49_mRNA) or (bin44.fa_assembly.RAST.CDS.1222 and bin44.fa_assembly.RAST.CDS.1222_mRNA).
- Uracil + ribose-5-phosphate => H2O + Pseudouridine 5'-phosphate in the cytosol. uracil hydro-lyase (adding D-ribose 5-phosphate;pseudouridine-5'-phosphate-forming) (EC 3.2.-.-, 4.2.1.70), encoded by (bin44.fa_assembly.RAST.CDS.1728_mRNA and bin44.fa_assembly.RAST.CDS.1728) or (bin44.fa_assembly.RAST.CDS.421_mRNA and bin44.fa_assembly.RAST.CDS.421).
- Uracil + PRPP => PPi + H+ + UMP in the cytosol. UMP:diphosphate phospho-alpha-D-ribosyltransferase (EC 2.4.2.9), encoded by bin44.fa_assembly.RAST.CDS.1181_mRNA and bin44.fa_assembly.RAST.CDS.708_mRNA and bin44.fa_assembly.RAST.CDS.708 and bin44.fa_assembly.RAST.CDS.1181.
- Phosphate + Deoxyuridine <=> Uracil + deoxyribose-1-phosphate in the cytosol. deoxyuridine:orthophosphate 2-deoxy-D-ribosyltransferase (EC 2.4.2.1, 2.4.2.4, 2.4.2.23, 2.4.2.3), encoded by (bin44.fa_assembly.RAST.CDS.2200_mRNA and bin44.fa_assembly.RAST.CDS.2200 and bin44.fa_assembly.RAST.CDS.834 and bin44.fa_assembly.RAST.CDS.246_mRNA and bin44.fa_assembly.RAST.CDS.246 and bin44.fa_assembly.RAST.CDS.834_mRNA) or (bin44.fa_assembly.RAST.CDS.49 and bin44.fa_assembly.RAST.CDS.49_mRNA).
- Phosphate + Thymidine <=> Thymine + deoxyribose-1-phosphate in the cytosol. thymidine:phosphate deoxy-alpha-D-ribosyltransferase (EC 2.4.2.2, 2.4.2.4), encoded by bin44.fa_assembly.RAST.CDS.49 and bin44.fa_assembly.RAST.CDS.49_mRNA.
- Phosphate + Cytidine <=> Cytosine + Ribose 1-phosphate in the cytosol. Cytidine:orthophosphate alpha-D-ribosyltransferase (EC 2.4.2.2), encoded by bin44.fa_assembly.RAST.CDS.49 and bin44.fa_assembly.RAST.CDS.49_mRNA.
- dATP + Cytidine <=> CMP + H+ + dADP in the cytosol. dATP:cytidine 5'-phosphotransferase (EC 2.7.1.48), encoded by bin44.fa_assembly.RAST.CDS.18_mRNA and bin44.fa_assembly.RAST.CDS.18.
- H2O + dCMP => Phosphate + Deoxycytidine in the cytosol. 2'-Deoxycytidine 5'-monophosphate phosphohydrolase (EC 3.1.3.5, 3.1.3.-), encoded by (bin44.fa_assembly.RAST.CDS.1883 and bin44.fa_assembly.RAST.CDS.1883_mRNA) or (bin44.fa_assembly.RAST.CDS.1448 and bin44.fa_assembly.RAST.CDS.1448_mRNA) or (bin44.fa_assembly.RAST.CDS.500_mRNA and bin44.fa_assembly.RAST.CDS.500).
- H2O + H+ + Deoxycytidine => NH3 + Deoxyuridine in the cytosol. Deoxycytidine aminohydrolase (EC 3.5.4.5, 3.5.4.14), encoded by bin44.fa_assembly.RAST.CDS.1541 and bin44.fa_assembly.RAST.CDS.1541_mRNA.
- ATP + Deoxyuridine => ADP + H+ + dUMP in the cytosol. ATP:deoxyuridine 5'-phosphotransferase (EC 2.7.1.21), encoded by bin44.fa_assembly.RAST.CDS.2174_mRNA and bin44.fa_assembly.RAST.CDS.2174.
- H2O + dUMP => Phosphate + Deoxyuridine in the cytosol. 2'-Deoxyuridine 5'-monophosphate phosphohydrolase (EC 3.1.3.5), encoded by (bin44.fa_assembly.RAST.CDS.1883 and bin44.fa_assembly.RAST.CDS.1883_mRNA) or (bin44.fa_assembly.RAST.CDS.1448 and bin44.fa_assembly.RAST.CDS.1448_mRNA) or (bin44.fa_assembly.RAST.CDS.500_mRNA and bin44.fa_assembly.RAST.CDS.500).
- NADPH + H+ + 5-10-Methylenetetrahydrofolate + dUMP <=> NADP + Tetrahydrofolate + dTMP in the cytosol. RXN-8850 (EC 2.1.1.148), encoded by bin44.fa_assembly.RAST.CDS.1289_mRNA and bin44.fa_assembly.RAST.CDS.1289.
- FAD + H+ + Tetrahydrofolate + dTMP => 5-10-Methylenetetrahydrofolate + dUMP + FADH2 in the cytosol. 5,10-methylenetetrahydrofolate,NADPH:dUMP C-methyltransferase (EC 2.1.1.148), no gene assigned.
- H2O + dTMP => Phosphate + Thymidine in the cytosol. Thymidylate 5'-phosphohydrolase (EC 3.1.3.5, 3.1.3.35), encoded by (bin44.fa_assembly.RAST.CDS.1883 and bin44.fa_assembly.RAST.CDS.1883_mRNA) or (bin44.fa_assembly.RAST.CDS.1448 and bin44.fa_assembly.RAST.CDS.1448_mRNA) or (bin44.fa_assembly.RAST.CDS.500_mRNA and bin44.fa_assembly.RAST.CDS.500).
- ATP + Thymidine => ADP + H+ + dTMP in the cytosol. ATP:thymidine 5'-phosphotransferase (EC 2.7.1.21), encoded by bin44.fa_assembly.RAST.CDS.2174_mRNA and bin44.fa_assembly.RAST.CDS.2174.
- H2O + H+ + dCMP => NH3 + dUMP in the cytosol. dCMP aminohydrolase (EC 3.5.4.12), encoded by bin44.fa_assembly.RAST.CDS.1290 and bin44.fa_assembly.RAST.CDS.227.
- H2O + S-Dihydroorotate <=> H+ + N-Carbamoyl-L-aspartate in the cytosol. (S)-Dihydroorotate amidohydrolase (EC 3.5.2.3), encoded by bin44.fa_assembly.RAST.CDS.1786 and bin44.fa_assembly.RAST.CDS.1786_mRNA.
- H2O + CMP => Phosphate + Cytidine in the cytosol. Cytidine-5'-monophosphate phosphohydrolase (EC 3.1.3.5, 3.1.3.91), encoded by (bin44.fa_assembly.RAST.CDS.1883 and bin44.fa_assembly.RAST.CDS.1883_mRNA) or (bin44.fa_assembly.RAST.CDS.1448 and bin44.fa_assembly.RAST.CDS.1448_mRNA) or (bin44.fa_assembly.RAST.CDS.500_mRNA and bin44.fa_assembly.RAST.CDS.500).
- H2O + H+ + Cytidine => NH3 + Uridine in the cytosol. Cytidine aminohydrolase (EC 3.5.4.5), encoded by bin44.fa_assembly.RAST.CDS.1541 and bin44.fa_assembly.RAST.CDS.1541_mRNA.
- L-Aspartate + Carbamoylphosphate => Phosphate + H+ + N-Carbamoyl-L-aspartate in the cytosol. Carbamoyl-phosphate:L-aspartate carbamoyltransferase (EC 2.1.3.2), encoded by (bin44.fa_assembly.RAST.CDS.1781_mRNA and bin44.fa_assembly.RAST.CDS.1781) or (bin44.fa_assembly.RAST.CDS.1780_mRNA and bin44.fa_assembly.RAST.CDS.1780).
- H2O + UppppU => UTP + H+ + UMP in the cytosol. P1,P4-bis(5'-uridyl)-tetraphosphate uridylohydrolase (EC 3.6.1.17), encoded by bin44.fa_assembly.RAST.CDS.344 and bin44.fa_assembly.RAST.CDS.344_mRNA.
- H2O + UTP => PPi + 2 H+ + UMP in the cytosol. Uridine triphosphate pyrophosphohydrolase (EC 3.6.1.19, 3.6.1.8), encoded by bin44.fa_assembly.RAST.CDS.330_mRNA and bin44.fa_assembly.RAST.CDS.330.
- H2O + ATP + L-Glutamine + UTP => ADP + Phosphate + L-Glutamate + CTP + 2 H+ in the cytosol. UTP:L-glutamine amido-ligase (ADP-forming) (EC 6.3.4.2), encoded by bin44.fa_assembly.RAST.CDS.157_mRNA and bin44.fa_assembly.RAST.CDS.157.
- CTP + trdrd => H2O + dCTP + trdox in the cytosol. 2'-Deoxyuridine 5'-triphosphate:oxydized-thioredoxin 2'-oxidoreductase (EC 1.17.4.2), encoded by bin44.fa_assembly.RAST.CDS.2167 and bin44.fa_assembly.RAST.CDS.2167_mRNA and bin44.fa_assembly.RAST.CDS.1597_mRNA and bin44.fa_assembly.RAST.CDS.1597.
- NADPH + H+ + trdox <=> NADP + trdrd in the cytosol. NADPH:oxidized-thioredoxin oxidoreductase (EC 1.8.1.9, 1.6.4.5), encoded by bin44.fa_assembly.RAST.CDS.518_mRNA and bin44.fa_assembly.RAST.CDS.518.
- UTP + trdrd => H2O + dUTP + trdox in the cytosol. 2'-Deoxyuridine 5'-triphosphate:oxydized-thioredoxin 2'-oxidoreductase (EC 1.17.4.2), encoded by bin44.fa_assembly.RAST.CDS.2167 and bin44.fa_assembly.RAST.CDS.2167_mRNA and bin44.fa_assembly.RAST.CDS.1597_mRNA and bin44.fa_assembly.RAST.CDS.1597.
- H2O + CTP => PPi + CMP + 2 H+ in the cytosol. CTP diphosphohydrolase (diphosphate-forming) (EC 3.6.1.-, 3.6.1.8, 3.6.1.65), encoded by bin44.fa_assembly.RAST.CDS.330_mRNA and bin44.fa_assembly.RAST.CDS.330.
- ATP + NH3 + UTP => ADP + Phosphate + CTP + 2 H+ in the cytosol. UTP:ammonia ligase(ADP-forming) (EC 6.3.4.2), encoded by bin44.fa_assembly.RAST.CDS.157_mRNA and bin44.fa_assembly.RAST.CDS.157.
- NAD + S-Dihydroorotate <=> NADH + H+ + Orotate in the cytosol. (S)-dihydroorotate:NAD+ oxidoreductase (EC 1.3.1.14, 1.3.3.2), encoded by (bin44.fa_assembly.RAST.CDS.1785_mRNA and bin44.fa_assembly.RAST.CDS.1785) or (bin44.fa_assembly.RAST.CDS.1784_mRNA and bin44.fa_assembly.RAST.CDS.1784).
- PRPP + Orotate => PPi + H+ + Orotidylic acid in the cytosol. Orotidine-5'-phosphate:diphosphate phospho-alpha-D-ribosyl-transferase (EC 2.4.2.10), encoded by bin44.fa_assembly.RAST.CDS.1782_mRNA and bin44.fa_assembly.RAST.CDS.1782.
- H+ + Orotidylic acid => CO2 + UMP in the cytosol. orotidine-5'-phosphate carboxy-lyase (UMP-forming) (EC 4.1.1.23), encoded by bin44.fa_assembly.RAST.CDS.1783 and bin44.fa_assembly.RAST.CDS.1783_mRNA.
- ATP + UDP => ADP + UTP in the cytosol. ATP:UDP phosphotransferase (EC 2.7.4.6), no gene assigned.

Genes: bin44.fa_assembly.RAST.CDS.1450, bin44.fa_assembly.RAST.CDS.1450_mRNA, bin44.fa_assembly.RAST.CDS.1916, bin44.fa_assembly.RAST.CDS.1916_mRNA, bin44.fa_assembly.RAST.CDS.18_mRNA, bin44.fa_assembly.RAST.CDS.18, bin44.fa_assembly.RAST.CDS.1883, bin44.fa_assembly.RAST.CDS.1883_mRNA, bin44.fa_assembly.RAST.CDS.1448, bin44.fa_assembly.RAST.CDS.1448_mRNA, bin44.fa_assembly.RAST.CDS.500_mRNA, bin44.fa_assembly.RAST.CDS.500, bin44.fa_assembly.RAST.CDS.2167, bin44.fa_assembly.RAST.CDS.2167_mRNA, bin44.fa_assembly.RAST.CDS.1597_mRNA, bin44.fa_assembly.RAST.CDS.1597, bin44.fa_assembly.RAST.CDS.1783, bin44.fa_assembly.RAST.CDS.1783_mRNA, bin44.fa_assembly.RAST.CDS.1290, bin44.fa_assembly.RAST.CDS.227, bin44.fa_assembly.RAST.CDS.1782_mRNA, bin44.fa_assembly.RAST.CDS.1782, bin44.fa_assembly.RAST.CDS.1786, bin44.fa_assembly.RAST.CDS.1786_mRNA, bin44.fa_assembly.RAST.CDS.330_mRNA, bin44.fa_assembly.RAST.CDS.330, bin44.fa_assembly.RAST.CDS.49, bin44.fa_assembly.RAST.CDS.49_mRNA, bin44.fa_assembly.RAST.CDS.2174_mRNA, bin44.fa_assembly.RAST.CDS.2174, bin44.fa_assembly.RAST.CDS.1728_mRNA, bin44.fa_assembly.RAST.CDS.1728, bin44.fa_assembly.RAST.CDS.421_mRNA, bin44.fa_assembly.RAST.CDS.421, bin44.fa_assembly.RAST.CDS.1181_mRNA, bin44.fa_assembly.RAST.CDS.708_mRNA, bin44.fa_assembly.RAST.CDS.708, bin44.fa_assembly.RAST.CDS.1181, bin44.fa_assembly.RAST.CDS.157_mRNA, bin44.fa_assembly.RAST.CDS.157, bin44.fa_assembly.RAST.CDS.1781_mRNA, bin44.fa_assembly.RAST.CDS.1781, bin44.fa_assembly.RAST.CDS.1780_mRNA, bin44.fa_assembly.RAST.CDS.1780, bin44.fa_assembly.RAST.CDS.344, bin44.fa_assembly.RAST.CDS.344_mRNA, bin44.fa_assembly.RAST.CDS.1222, bin44.fa_assembly.RAST.CDS.1222_mRNA, bin44.fa_assembly.RAST.CDS.1785_mRNA, bin44.fa_assembly.RAST.CDS.1785, bin44.fa_assembly.RAST.CDS.1784_mRNA, bin44.fa_assembly.RAST.CDS.1784, bin44.fa_assembly.RAST.CDS.802, bin44.fa_assembly.RAST.CDS.802_mRNA, bin44.fa_assembly.RAST.CDS.1541, bin44.fa_assembly.RAST.CDS.1541_mRNA, bin44.fa_assembly.RAST.CDS.2062, bin44.fa_assembly.RAST.CDS.2200_mRNA, bin44.fa_assembly.RAST.CDS.2200, bin44.fa_assembly.RAST.CDS.834, bin44.fa_assembly.RAST.CDS.246_mRNA, bin44.fa_assembly.RAST.CDS.246, bin44.fa_assembly.RAST.CDS.834_mRNA, bin44.fa_assembly.RAST.CDS.518_mRNA, bin44.fa_assembly.RAST.CDS.518, bin44.fa_assembly.RAST.CDS.1289_mRNA, bin44.fa_assembly.RAST.CDS.1289

Subsystem: Pyrimidine metabolism